One subsystem of Lactobacillus plantarum strain FlyG11.1.2 (Tjmoutinho/Lactobacillus), a genome-scale metabolic model of Lactiplantibacillus plantarum: 11 reactions and 9 genes.
The model file names no subsystems; reactions are grouped by the subsystem or pathway that their identifiers have in BiGG, VMH, KEGG or MetaCyc, so a group may be only a fragment of its pathway.

1. ATP:pantothenate 4'-phosphotransferase, EC 2.7.1.33
   ATP + PAN <-> ADP + H+ + 4-phosphopantothenate  (cytosol)
   Genes: 1590_._614_._peg_._2921 or 1590_._614_._peg_._2921

2. (R)-4'-Phosphopantothenate:L-cysteine ligase, EC 6.3.2.5
   CTP + L-Cysteine + 4-phosphopantothenate -> PPi + CMP + 2 H+ + (R)-4'-Phosphopantothenoyl-L-cysteine  (cytosol)
   Genes: 1590_._614_._peg_._305 or 1590_._614_._peg_._306

3. ATP:pantothenate 4'-phosphotransferase, EC 2.7.1.33
   ATP + N-Pantothenoylcysteine <-> ADP + H+ + (R)-4'-Phosphopantothenoyl-L-cysteine  (cytosol)
   Genes: 1590_._614_._peg_._2921

4. N-[(R)-4'-Phosphopantothenoyl]-L-cysteine carboxy-lyase, EC 4.1.1.36
   H+ + (R)-4'-Phosphopantothenoyl-L-cysteine -> CO2 + Phosphopantetheine  (cytosol)
   Genes: (1590_._614_._peg_._305 or 1590_._614_._peg_._306) and (1590_._614_._peg_._305 or 1590_._614_._peg_._306)

5. ATP:pantetheine-4'-phosphate adenylyltransferase, EC 2.7.7.3
   ATP + Phosphopantetheine <-> PPi + Dephospho-CoA  (cytosol)
   Genes: 1590_._614_._peg_._1349

6. ATP:dephospho-CoA 3'-phosphotransferase, EC 2.7.1.24
   ATP + Dephospho-CoA -> ADP + CoA + H+  (cytosol)
   Genes: 1590_._614_._peg_._839

7. ATP:pantothenate 4'-phosphotransferase, EC 2.7.1.33, 2.7.1.34
   ATP + Pantetheine <-> ADP + H+ + Phosphopantetheine  (cytosol)
   Genes: 1590_._614_._peg_._2921

8. (R)-4'-Phosphopantothenate:L-cysteine ligase, EC 6.3.2.5, 6.3.2.51
   ATP + L-Cysteine + 4-phosphopantothenate -> PPi + AMP + 2 H+ + (R)-4'-Phosphopantothenoyl-L-cysteine  (cytosol)
   Genes: 1590_._614_._peg_._305 or 1590_._614_._peg_._306

9. (R)-Pantoate:NADP+ 2-oxidoreductase, EC 1.1.1.169
   NADP + Pantoate <-> NADPH + H+ + 2-Dehydropantoate  (cytosol)
   Genes: (1590_._614_._peg_._1427 or 1590_._614_._peg_._2296 or 1590_._614_._peg_._3140) or (1590_._614_._peg_._1427 or 1590_._614_._peg_._2296 or 1590_._614_._peg_._3140)

10. 5,10-Methylenetetrahydrofolate:3-methyl-2-oxobutanoate hydroxymethyltransferase, EC 2.1.2.11
   H2O + 3-Methyl-2-oxobutanoate + 5-10-Methylenetetrahydrofolate <-> Tetrahydrofolate + 2-Dehydropantoate  (cytosol)
   Genes: 1590_._614_._peg_._3075

11. CoA:apo-[acyl-carrier-protein] pantetheinephosphotransferase, EC 2.7.8.-, 2.7.8.7
   CoA + apo-ACP -> Adenosine 3-5-bisphosphate + ACP  (cytosol)

Genes: 1590_._614_._peg_._305, 1590_._614_._peg_._306, 1590_._614_._peg_._839, 1590_._614_._peg_._1349, 1590_._614_._peg_._2921, 1590_._614_._peg_._1427, 1590_._614_._peg_._2296, 1590_._614_._peg_._3140, 1590_._614_._peg_._3075

Subsystem: Pantothenate and CoA biosynthesis